# Cardiolipin Biosynthesis CL(22:5(7Z,10Z,13Z,16Z,19Z)/16:1(9Z)/22:5(4Z,7Z,10Z,13Z,16Z)/22:5(4Z,7Z,10Z,13Z,16Z)) (SMP0690036)

Organism: Rattus norvegicus
Category: Metabolite Pathway / Metabolic

## Summary
Cardiolipin (CL) is an important component of the inner mitochondrial membrane where it constitutes about 20% of the total lipid composition. It is essential for the optimal function of numerous enzymes that are involved in mitochondrial energy metabolism (Wikipedia). Cardiolipin biosynthesis occurs mainly in the mitochondria, but there also exists an alternative synthesis route for CDP-diacylglycerol that takes place in the endoplasmic reticulum. This second route may supplement this pathway. All membrane-localized enzymes are coloured dark green in the image. First, dihydroxyacetone phosphate (or glycerone phosphate) from glycolysis is used by the cytosolic enzyme glycerol-3-phosphate dehydrogenase [NAD(+)] to synthesize sn-glycerol 3-phosphate. Second, the mitochondrial outer membrane enzyme glycerol-3-phosphate acyltransferase esterifies an acyl-group to the sn-1 position of sn-glycerol 3-phosphate to form 1-acyl-sn-glycerol 3-phosphate (lysophosphatidic acid or LPA). Third, the enzyme 1-acyl-sn-glycerol-3-phosphate acyltransferase converts LPA into phosphatidic acid (PA or 1,2-diacyl-sn-glycerol 3-phosphate) by esterifying an acyl-group to the sn-2 position of the glycerol backbone. PA is then transferred to the inner mitochondrial membrane to continue cardiolipin synthesis. Fourth, magnesium-dependent phosphatidate cytidylyltransferase catalyzes the conversion of PA into CDP-diacylglycerol. Fifth, CDP-diacylglycerol--glycerol-3-phosphate 3-phosphatidyltransferase synthesizes phosphatidylglycerophosphate (PGP). Sixth, phosphatidylglycerophosphatase and protein-tyrosine phosphatase dephosphorylates PGP to form phosphatidylglycerol (PG). Last, cardiolipin synthase catalyzes the synthesis of cardiolipin by transferring a phosphatidyl group from a second CDP-diacylglycerol to PG. It requires a divalent metal cation cofactor.

## References
PMID 15057822, PMID 22673903, PMID 15489334, PMID 15632090